Reactions with no subsystem in an organism or community that the file does not name (part 1 of 8)
Subsystem of Model Exported from COBRA Toolbox (pwendering/COMMIT), a genome-scale metabolic model of an organism or community that the file does not name. It holds 1804 reactions and 980 genes.

reaction | equation | compartment | EC | gene rule | PMID
MNXR95314_c | Dodecanoyl CoA n C120CoA + NAD+ ⇌ H+ + NADH + Trans Dodec 2 enoyl CoA | cytosol | - | Soil787|Soil787.peg.1151 | -
MNXR97890_c | (S)-3-Hydroxydodecanoyl-CoA ⇌ H2O + Trans Dodec 2 enoyl CoA | cytosol | - | Soil787|Soil787.peg.3242 | -
MNXR95313_c | H+ + NADH + Trans Dodec 2 enoyl CoA → Dodecanoyl-CoA (n-C12:0CoA) + NAD+ | cytosol | - | Soil787|Soil787.peg.4787 | -
MNXR99128_c | H2O + Dodecanoyl-CoA (n-C12:0CoA) → H+ + CoA + Dodecanoate (n-C12:0) | cytosol | - | - | -
MNXR94757_c | Dodecanoate (n-C12:0) + ATP + 2-Acyl-sn-glycero-3-phosphoethanolamine (n-C12:0) → Diphosphate + AMP + Phosphatidylethanolamine (didodecanoyl, n-C12:0) | cytosol | - | Soil787|Soil787.peg.2163 | -
MNXR94771_c | Dodecanoate (n-C12:0) + ATP + 2-Acyl-sn-glycero-3-phosphoglycerol (n-C12:0) → Diphosphate + AMP + Phosphatidylglycerol (didodecanoyl, n-C12:0) | cytosol | - | Soil787|Soil787.peg.2163 | -
MNXR95146_c | Dodecanoate (n-C12:0) + ATP + Acyl carrier protein → Diphosphate + AMP + Dodecanoyl-ACP (n-C12:0ACP) | cytosol | - | Soil787|Soil787.peg.2163 or (Soil787|Soil787.peg.1349 and Soil787|Soil787.peg.2163) | -
MNXR94957_c | H+ + Malonyl-[acyl-carrier protein] + Dodecanoyl-ACP (n-C12:0ACP) → CO2 + 3-Oxotetradecanoyl-[acyl-carrier protein] + Acyl carrier protein | cytosol | - | Soil787|Soil787.peg.1106 or Soil787|Soil787.peg.1348 or Soil787|Soil787.peg.1352 | -
MNXR94944_c | H+ + 3-Oxotetradecanoyl-[acyl-carrier protein] + NADPH → NADP+ + (R)-3-Hydroxytetradecanoyl-[acyl-carrier protein] | cytosol | - | Soil787|Soil787.peg.461 | -
MNXR94872_c | CoA + (R)-3-Hydroxytetradecanoyl-[acyl-carrier protein] ⇌ (R)-3-hydroxytetradecanoyl-coa + Acyl carrier protein | cytosol | - | - | -
MNXR104022_c | H+ + NADPH + 3-Oxotetradecanoyl-CoA ⇌ (R)-3-hydroxytetradecanoyl-coa + NADP+ | cytosol | - | Soil787|Soil787.peg.1920 | -
MNXR95138_c | Tetradecanoate (n-C14:0) + ATP + Acyl carrier protein → Diphosphate + AMP + Myristoyl-ACP (n-C14:0ACP) | cytosol | - | Soil787|Soil787.peg.2163 or (Soil787|Soil787.peg.1349 and Soil787|Soil787.peg.2163) | -
MNXR94959_c | H+ + Malonyl-[acyl-carrier protein] + Myristoyl-ACP (n-C14:0ACP) → CO2 + 3-Oxohexadecanoyl-[acyl-carrier protein] + Acyl carrier protein | cytosol | - | Soil787|Soil787.peg.1106 or Soil787|Soil787.peg.1348 or Soil787|Soil787.peg.1352 | -
MNXR94946_c | H+ + 3-Oxohexadecanoyl-[acyl-carrier protein] + NADPH ⇌ R-3-hydroxypalmitoyl-[acyl-carrier protein] + NADP+ | cytosol | - | Soil787|Soil787.peg.1229 or Soil787|Soil787.peg.1920 or Soil787|Soil787.peg.212 or Soil787|Soil787.peg.2586 or Soil787|Soil787.peg.2594 or Soil787|Soil787.peg.2784 | -
MNXR94881_c | R-3-hydroxypalmitoyl-[acyl-carrier protein] → H2O + Trans-Hexadec-2-enoyl-[acyl-carrier protein] | cytosol | - | Soil787|Soil787.peg.5489 | -
MNXR97855_c | H+ + NADH + Trans-Hexadec-2-enoyl-[acyl-carrier protein] → Palmitoyl-ACP (n-C16:0ACP) + NAD+ | cytosol | - | - | -
MNXR94961_c | H+ + Malonyl-[acyl-carrier protein] + Palmitoyl-ACP (n-C16:0ACP) → CO2 + 3-Oxooctadecanoyl-[acyl-carrier protein] + Acyl carrier protein | cytosol | - | Soil787|Soil787.peg.1106 or Soil787|Soil787.peg.1348 or Soil787|Soil787.peg.1352 | -
MNXR94948_c | H+ + 3-Oxooctadecanoyl-[acyl-carrier protein] + NADPH ⇌ NADP+ + (R)-3-Hydroxyoctadecanoyl-[acyl-carrier protein] | cytosol | - | Soil787|Soil787.peg.1229 or Soil787|Soil787.peg.1920 or Soil787|Soil787.peg.212 or Soil787|Soil787.peg.2586 or Soil787|Soil787.peg.2594 or Soil787|Soil787.peg.2784 | -
MNXR94883_c | (R)-3-Hydroxyoctadecanoyl-[acyl-carrier protein] → H2O + Trans-octadec-2-enoyl-[acyl-carrier protein] | cytosol | - | Soil787|Soil787.peg.5489 | -
MNXR97859_c | H+ + NADH + Trans-octadec-2-enoyl-[acyl-carrier protein] → Octadecanoyl-ACP (n-C18:0ACP) + NAD+ | cytosol | - | - | -
MNXR95400_c | H+ + Octadecanoyl-ACP (n-C18:0ACP) + Phosphate → Octadecanoyl-phosphate (n-C18:0) + Acyl carrier protein | cytosol | - | Soil787|Soil787.peg.1349 or Soil787|Soil787.peg.1353 | -
MNXR95874_c | Octadecanoyl-phosphate (n-C18:0) + Glycerol 3-phosphate → H+ + 1-octadecanoyl-sn-glycerol 3-phosphate + Phosphate | cytosol | - | Soil787|Soil787.peg.3173 or Soil787|Soil787.peg.3305 | -
MNXR95565_c | Octadecanoyl-ACP (n-C18:0ACP) + 1-octadecanoyl-sn-glycerol 3-phosphate → 1,2-dioctadecanoyl-sn-glycerol 3-phosphate + Acyl carrier protein | cytosol | - | Soil787|Soil787.peg.3166 | -
MNXR97160_c | H+ + 1,2-dioctadecanoyl-sn-glycerol 3-phosphate + CTP → Diphosphate + CDP-1,2-dioctadecanoylglycerol | cytosol | - | Soil787|Soil787.peg.1249 | -
MNXR102595_c | CDP-1,2-dioctadecanoylglycerol + Glycerol 3-phosphate → H+ + CMP + Phosphatidylglycerophosphate (dioctadecanoyl, n-C18:0) | cytosol | - | Soil787|Soil787.peg.1222 or Soil787|Soil787.peg.5488 | -
MNXR103271_c | CDP-1,2-dioctadecanoylglycerol + L-Serine → H+ + CMP + Phosphatidylserine (dioctadecanoyl, n-C18:0) | cytosol | - | - | -
MNXR103234_c | H+ + Phosphatidylserine (dioctadecanoyl, n-C18:0) → CO2 + Phosphatidylethanolamine (dioctadecanoyl, n-C18:0) | cytosol | - | - | -
MNXR102979_c | H2O + Phosphatidylethanolamine (dioctadecanoyl, n-C18:0) → H+ + Octadecanoate (n-C18:0) + 2-Acyl-sn-glycero-3-phosphoethanolamine (n-C18:0) | cytosol | - | - | -
MNXR94762_c | Octadecanoate (n-C18:0) + ATP + 2-Acyl-sn-glycero-3-phosphoethanolamine (n-C18:0) → Diphosphate + AMP + Phosphatidylethanolamine (dioctadecanoyl, n-C18:0) | cytosol | - | Soil787|Soil787.peg.2163 | -
MNXR94776_c | 2-Acyl-sn-glycero-3-phosphoglycerol (n-C18:0) + Octadecanoate (n-C18:0) + ATP → Diphosphate + AMP + Phosphatidylglycerol (dioctadecanoyl, n-C18:0) | cytosol | - | Soil787|Soil787.peg.2163 | -
MNXR95145_c | Octadecanoate (n-C18:0) + ATP + Acyl carrier protein → Diphosphate + AMP + Octadecanoyl-ACP (n-C18:0ACP) | cytosol | - | Soil787|Soil787.peg.2163 or (Soil787|Soil787.peg.1349 and Soil787|Soil787.peg.2163) | -
MNXR99860_c | Octadecanoyl-ACP (n-C18:0ACP) + Glycerol 3-phosphate → 1-octadecanoyl-sn-glycerol 3-phosphate + Acyl carrier protein | cytosol | - | Soil787|Soil787.peg.1349 or Soil787|Soil787.peg.1353 or Soil787|Soil787.peg.3173 | -
MNXR136209_c | H+ + Stearoyl-CoA (n-C18:0CoA) + 1-octadecanoyl-sn-glycerol 3-phosphate → CoA + 1,2-dioctadecanoyl-sn-glycerol 3-phosphate | cytosol | - | Soil787|Soil787.peg.3166 | -
MNXR101146_c | H2O + 1-octadecanoyl-sn-glycerol 3-phosphate ⇌ H+ + Octadecanoate (n-C18:0) + Glycerol 3-phosphate | cytosol | - | Soil787|Soil787.peg.2467 | -
MNXR99259_c | 9 CoA + 8 H2O + Octadecanoate (n-C18:0) + ATP + 8 FAD + 8 NAD+ → 8 H+ + 8 NADH + Diphosphate + AMP + 9 Acetyl-CoA + 8 FADH2 | cytosol | - | - | -
MNXR95193_c | Acetoacetate + Acetyl-CoA → Acetoacetyl-CoA + Acetate | cytosol | - | Soil787|Soil787.peg.2736 | -
MNXR95194_c | 2 Acetyl-CoA ⇌ CoA + Acetoacetyl-CoA | cytosol | - | Soil787|Soil787.peg.1146 or Soil787|Soil787.peg.609 | -
RXN-20155_c | Acetyl-CoA + a [protein] S-acetyl-L-cysteine ⇌ Acetoacetyl-CoA + a [protein]-L-cysteine | cytosol | - | Soil787|Soil787.peg.609 | -
MNXR106949_c | Acetoacetyl-CoA + H2O → H+ + CoA + Acetoacetate | cytosol | - | Soil787|Soil787.peg.2737 | -
MNXR102148_c | Acetoacetate + Succinyl-CoA → Acetoacetyl-CoA + Succinate | cytosol | - | Soil787|Soil787.peg.2737 or Soil787|Soil787.peg.610 or (Soil787|Soil787.peg.610 and Soil787|Soil787.peg.611) | -
MNXR106951_c | Acetoacetate + Butanoyl-CoA ⇌ Acetoacetyl-CoA + Butyrate | cytosol | - | Soil787|Soil787.peg.2737 | -
MNXR100565_c | H+ + Acetoacetyl-CoA + NADPH → (S)-3-Hydroxybutanoyl-CoA + NADP+ | cytosol | - | Soil787|Soil787.peg.1145 or Soil787|Soil787.peg.3242 | -
MNXR100541_c_3 | (S)-3-Hydroxybutanoyl-CoA + NAD+ → H+ + NADH + Acetoacetyl-CoA | cytosol | - | Soil787|Soil787.peg.5032 | -
MNXR107256_c | H+ + Acetoacetyl-CoA + NADPH → R 3 Hydroxybutanoyl CoA + NADP+ | cytosol | - | Soil787|Soil787.peg.1350 | -
MNXR108069_c | (S)-3-Hydroxybutanoyl-CoA ⇌ R 3 Hydroxybutanoyl CoA | cytosol | - | Soil787|Soil787.peg.3242 | -
MNXR97883_c | (S)-3-Hydroxybutanoyl-CoA ⇌ H2O + Crotonoyl-CoA | cytosol | - | Soil787|Soil787.peg.3242 | -
MNXR95305_c | H+ + NADH + Crotonoyl-CoA → Butanoyl-CoA + NAD+ | cytosol | - | Soil787|Soil787.peg.1151 or Soil787|Soil787.peg.2475 or Soil787|Soil787.peg.4787 | -
MNXR95302_c | Butanoyl-CoA + FAD ⇌ Crotonoyl-CoA + FADH2 | cytosol | - | - | -
MNXR115742_c | H+ + Butanoyl-CoA + ETF-Oxidized ⇌ Crotonoyl-CoA + ETF-Reduced | cytosol | - | Soil787|Soil787.peg.1151 or Soil787|Soil787.peg.1155 | -
MNXR118568_c | H+ + Octanoyl-CoA (n-C8:0CoA) + ETF-Oxidized ⇌ 2E Octenoyl CoA + ETF-Reduced | cytosol | - | Soil787|Soil787.peg.1155 or Soil787|Soil787.peg.1151 | -
MNXR118590_c | H+ + Dodecanoyl-CoA (n-C12:0CoA) + ETF-Oxidized ⇌ Trans Dodec 2 enoyl CoA + ETF-Reduced | cytosol | - | Soil787|Soil787.peg.1155 or Soil787|Soil787.peg.1151 | -
MNXR118595_c | H+ + Hexanoyl CoA + ETF-Oxidized ⇌ Trans-Hex-2-enoyl-CoA + ETF-Reduced | cytosol | - | Soil787|Soil787.peg.1155 or Soil787|Soil787.peg.1151 | -
MNXR116210_c | H+ + cyclohexane-1-carbonyl-CoA + ETF-Oxidized ⇌ cyclohex-1-ene-1-carbonyl-CoA + ETF-Reduced | cytosol | - | Soil787|Soil787.peg.1155 or Soil787|Soil787.peg.1151 | -
MNXR113928_c | cyclohexane-1-carbonyl-CoA + Electron-transferring flavoprotein ⇌ cyclohex-1-ene-1-carbonyl-CoA + Reduced electron-transferring flavoprotein | cytosol | - | Soil787|Soil787.peg.1155 or Soil787|Soil787.peg.1151 | -
MNXR139277_c | Propanoyl-CoA + Electron-transferring flavoprotein ⇌ Acrylyl CoA + Reduced electron-transferring flavoprotein | cytosol | - | Soil787|Soil787.peg.1155 or Soil787|Soil787.peg.1151 | -
MNXR113456_c | glutaryl-CoA + Electron-transferring flavoprotein ⇌ (E)-glutaconyl-CoA + Reduced electron-transferring flavoprotein | cytosol | - | Soil787|Soil787.peg.1155 or Soil787|Soil787.peg.1151 | -
MNXR109695_c | glutaryl-CoA + 2 an oxidized unknown electron carrier ⇌ Reduced acceptor + (E)-glutaconyl-CoA | cytosol | - | Soil787|Soil787.peg.1155 or Soil787|Soil787.peg.1151 | -
MNXR106495_c | Glycine + 4 an oxidized unknown electron carrier ⇌ H+ + CO2 + 2 Reduced acceptor + cyanide | cytosol | - | Soil787|Soil787.peg.650 | -
MNXR106691_c | Nitrite + H2O + 2 an oxidized unknown electron carrier ⇌ Nitrate + Reduced acceptor | cytosol | - | Soil787|Soil787.peg.2375 or Soil787|Soil787.peg.883 or Soil787|Soil787.peg.5795 or Soil787|Soil787.peg.5791 or Soil787|Soil787.peg.2377 or Soil787|Soil787.peg.5794 | -
MNXR102061_c | Nitrate + Reduced thioredoxin → Nitrite + Oxidized thioredoxin + H2O | cytosol | - | Soil787|Soil787.peg.6812 | -
MNXR102062_c | 5 H+ + 3 NADH + Nitrite → Ammonium + 2 H2O + 3 NAD+ | cytosol | - | Soil787|Soil787.peg.2377 and Soil787|Soil787.peg.5792 | -
MNXR102068_c | 4 H+ + 3 NADH + Nitrite → Ammonium hydroxide + H2O + 3 NAD+ | cytosol | - | Soil787|Soil787.peg.2376 | -
MNXR101949_c | H+ + Ammonium hydroxide ⇌ Ammonium + H2O | cytosol | - | - | -
MNXR102069_c | 4 H+ + Nitrite + 3 NADPH → Ammonium hydroxide + H2O + 3 NADP+ | cytosol | - | Soil787|Soil787.peg.2376 | -
MNXR102063_c | 5 H+ + Nitrite + 3 NADPH → Ammonium + 2 H2O + 3 NADP+ | cytosol | - | Soil787|Soil787.peg.5794 or Soil787|Soil787.peg.5791 or Soil787|Soil787.peg.5791 or Soil787|Soil787.peg.2377 or Soil787|Soil787.peg.5792 or Soil787|Soil787.peg.2376 | -
MNXR101964_c | Nitrite + H2O + NAD+ ⇌ H+ + NADH + Nitrate | cytosol | - | Soil787|Soil787.peg.883 | -
MNXR134590_c | NADH + 2 NO + 2 O2 ⇌ H+ + 2 Nitrate + NAD+ | cytosol | - | Soil787|Soil787.peg.5725 | -
MNXR134591_c | 2 NO + 2 O2 + NADPH ⇌ H+ + 2 Nitrate + NADP+ | cytosol | - | Soil787|Soil787.peg.5725 | -
MNXR106690_c | H+ + Nitrate + NADPH → Nitrite + H2O + NADP+ | cytosol | - | Soil787|Soil787.peg.883 | -
MNXR116087_c | H+ + Nitrate + NAD(P)H → Nitrite + H2O + NAD(P)+ | cytosol | - | Soil787|Soil787.peg.883 | -
MNXR115927_c | H2O + L-Glutamate + NAD(P)+ ⇌ H+ + Ammonium + 2-Oxoglutarate + NAD(P)H | cytosol | - | Soil787|Soil787.peg.542 | -
MNXR115974_c | (R)-Glycerate + NAD(P)+ ⇌ H+ + Hydroxypyruvate + NAD(P)H | cytosol | - | Soil787|Soil787.peg.5246 | -
MNXR115935_c | H+ + Dihydroxyacetone phosphate + NAD(P)H → Glycerol 3-phosphate + NAD(P)+ | cytosol | - | Soil787|Soil787.peg.3174 | -
MNXR140073_c | NAD(P)+ + D-glucopyranose ⇌ H+ + Gluconolactone + NAD(P)H | cytosol | - | Soil787|Soil787.peg.4240 | -
MNXR108728_c | H+ + (2S,4S)-4-hydroxy-2,3,4,5-tetrahydrodipicolinate + NAD(P)H → H2O + tetrahydrodipicolinate + NAD(P)+ | cytosol | - | Soil787|Soil787.peg.3224 | -
MNXR117383_c | L-RHAMNOFURANOSE + NAD(P)+ → H+ + L-rhamnono-1,4-lactone + NAD(P)H | cytosol | - | Soil787|Soil787.peg.461 | -
MNXR120848_c | H+ + O2 + aurachin C + NAD(P)H → 4-hydroxy-2-methyl-3-oxo-4-farnesyl-3,4-dihydroquinoline-1-oxide + H2O + NAD(P)+ | cytosol | - | Soil787|Soil787.peg.2520 | -
MNXR118956_c | 2 D-Glucose 6-phosphate + NAD(P)+ ⇌ H+ + 6-phospho-D-glucono-1,5-lactone + NAD(P)H | cytosol | - | Soil787|Soil787.peg.3978 | -
MNXR116243_c | 2 Nitric oxide + 2 O2 + NAD(P)H → H+ + 2 Nitrate + NAD(P)+ | cytosol | - | Soil787|Soil787.peg.5725 | -
MNXR118281_c | FADH2 + NAD(P)+ ⇌ 2 H+ + FAD + NAD(P)H | cytosol | - | Soil787|Soil787.peg.4639 | -
MNXR124078_c | H+ + 2-Hydroxy-3-oxopropanoate + NAD(P)H → (R)-Glycerate + NAD(P)+ | cytosol | - | Soil787|Soil787.peg.4866 or Soil787|Soil787.peg.5192 or Soil787|Soil787.peg.5267 | -
MNXR100328_c | (R)-Glycerate + ATP → H+ + 3-Phospho-D-glycerate + ADP | cytosol | - | Soil787|Soil787.peg.4209 | -
MNXR102527_c | 3-Phospho-D-glycerate + NAD+ → H+ + NADH + 3-Phosphohydroxypyruvate | cytosol | - | Soil787|Soil787.peg.3150 | -
MNXR103225_c | 3-Phosphohydroxypyruvate + L-Glutamate → 2-Oxoglutarate + O-Phospho-L-serine | cytosol | - | Soil787|Soil787.peg.1810 | -
MNXR95186_c | 4-Aminobutanoate + 2-Oxoglutarate → Succinic semialdehyde + L-Glutamate | cytosol | - | Soil787|Soil787.peg.5218 or Soil787|Soil787.peg.5540 | -
MNXR104540_c | Succinic semialdehyde + H2O + NAD+ → 2 H+ + NADH + Succinate | cytosol | - | Soil787|Soil787.peg.5219 or Soil787|Soil787.peg.5267 | -
MNXR138582_c | Methylisocitrate ⇌ Pyruvate + Succinate | cytosol | - | Soil787|Soil787.peg.1152 | -
MNXR95260_c | H+ + 2-Oxobutanoate + Pyruvate → (S)-2-Aceto-2-hydroxybutanoate + CO2 | cytosol | - | Soil787|Soil787.peg.2611 or Soil787|Soil787.peg.2613 or Soil787|Soil787.peg.6388 or Soil787|Soil787.peg.6827 or Soil787|Soil787.peg.6828 or (Soil787|Soil787.peg.2611 and Soil787|Soil787.peg.2613) or (Soil787|Soil787.peg.2611 and Soil787|Soil787.peg.6827) or (Soil787|Soil787.peg.6388 and Soil787|Soil787.peg.6827) or (Soil787|Soil787.peg.6827 and Soil787|Soil787.peg.6828) | -
MNXR100902_c | H+ + (S)-2-Aceto-2-hydroxybutanoate + NADPH → (R)-2,3-Dihydroxy-3-methylpentanoate + NADP+ | cytosol | - | Soil787|Soil787.peg.6826 | -
MNXR97359_c | (R)-2,3-Dihydroxy-3-methylpentanoate → H2O + (S)-3-Methyl-2-oxopentanoate | cytosol | - | Soil787|Soil787.peg.285 or Soil787|Soil787.peg.4079 | -
MNXR96228_c | 2-Oxoglutarate + L-Isoleucine ⇌ (S)-3-Methyl-2-oxopentanoate + L-Glutamate | cytosol | - | Soil787|Soil787.peg.5734 | -
MNXR102174_c | CoA + (S)-3-Methyl-2-oxopentanoate + NAD+ → NADH + CO2 + 2-Methylbutanoyl-CoA | cytosol | - | Soil787|Soil787.peg.1147 or (Soil787|Soil787.peg.3100 and Soil787|Soil787.peg.3101 and Soil787|Soil787.peg.3102 and Soil787|Soil787.peg.3103) | -
MNXR95309_c | O2 + 2 2-Methylbutanoyl-CoA → 2 H2O + 2 Trans-2-Methylbut-2-enoyl-CoA | cytosol | - | Soil787|Soil787.peg.2475 or Soil787|Soil787.peg.4787 | -
MNXR97894_c | H2O + Trans-2-Methylbut-2-enoyl-CoA ⇌ (S)-3-Hydroxy-2-methylbutyryl-CoA | cytosol | - | - | -
MNXR100550_c | (S)-3-Hydroxy-2-methylbutyryl-CoA + NAD+ ⇌ H+ + NADH + 2-Methyl-3-acetoacetyl-CoA | cytosol | - | Soil787|Soil787.peg.2473 | -
MNXR95195_c | CoA + 2-Methyl-3-acetoacetyl-CoA → Acetyl-CoA + Propanoyl-CoA | cytosol | - | Soil787|Soil787.peg.2474 or Soil787|Soil787.peg.609 | -
MNXR95197_c | Hexanoyl-CoA (n-C6:0CoA) + Acetyl-CoA ⇌ CoA + 3-Oxooctanoyl-CoA | cytosol | - | Soil787|Soil787.peg.2474 | -
MNXR109092_c | CoA + 3-Oxooctanoyl-CoA → Acetyl-CoA + Hexanoyl CoA | cytosol | - | Soil787|Soil787.peg.609 or Soil787|Soil787.peg.2474 or Soil787|Soil787.peg.1146 | -
MNXR95202_c | Dodecanoyl CoA n C120CoA + Acetyl-CoA ⇌ CoA + 3-Oxotetradecanoyl-CoA | cytosol | - | Soil787|Soil787.peg.2474 | -
MNXR95201_c | CoA + 3-Oxotetradecanoyl-CoA → Acetyl-CoA + Dodecanoyl-CoA (n-C12:0CoA) | cytosol | - | Soil787|Soil787.peg.609 or Soil787|Soil787.peg.2474 or Soil787|Soil787.peg.1146 | -
MNXR95210_c | CoA + Acetaldehyde + NAD+ ⇌ H+ + NADH + Acetyl-CoA | cytosol | - | Soil787|Soil787.peg.2770 or Soil787|Soil787.peg.5850 or Soil787|Soil787.peg.891 | -
MNXR95219_c | Acetyl-CoA + ATP + Bicarbonate → H+ + Malonyl-CoA + ADP + Phosphate | cytosol | - | Soil787|Soil787.peg.1634 or (Soil787|Soil787.peg.1634 and Soil787|Soil787.peg.1635 and Soil787|Soil787.peg.3058 and Soil787|Soil787.peg.3059 and Soil787|Soil787.peg.3229) | -
MNXR100911_c | 23 H+ + Acetyl-CoA + 8 Malonyl-CoA + 16 NADPH → 9 CoA + 8 CO2 + 7 H2O + Octadecanoate (n-C18:0) + 16 NADP+ | cytosol | - | (Soil787|Soil787.peg.1348 and Soil787|Soil787.peg.1352) or (Soil787|Soil787.peg.1348 and Soil787|Soil787.peg.1350 and Soil787|Soil787.peg.1351 and Soil787|Soil787.peg.1352 and Soil787|Soil787.peg.6106) or (Soil787|Soil787.peg.1348 and Soil787|Soil787.peg.1350 and Soil787|Soil787.peg.1351 and Soil787|Soil787.peg.2382 and Soil787|Soil787.peg.4848 and Soil787|Soil787.peg.5489) | -
MNXR142329_c | H2O + 2-Acyl-sn-glycero-3-phosphoethanolamine (n-C18:0) ⇌ H+ + Octadecanoate (n-C18:0) + Glycerophosphoethanolamine | cytosol | - | Soil787|Soil787.peg.2467 | -
MNXR99164_c | CoA + Octadecanoate (n-C18:0) + ATP → H+ + Diphosphate + AMP + Stearoyl-CoA (n-C18:0CoA) | cytosol | - | Soil787|Soil787.peg.2476 or Soil787|Soil787.peg.3860 or Soil787|Soil787.peg.3859 or Soil787|Soil787.peg.2163 or Soil787|Soil787.peg.6414 | -
MNXR99133_c | H2O + Stearoyl-CoA (n-C18:0CoA) → H+ + CoA + Octadecanoate (n-C18:0) | cytosol | - | - | -
MNXR127022_c | Stearoyl-CoA (n-C18:0CoA) + Glycerol 3-phosphate → CoA + 1-octadecanoyl-sn-glycerol 3-phosphate | cytosol | - | (Soil787|Soil787.peg.1353 and Soil787|Soil787.peg.3305) or Soil787|Soil787.peg.3173 | -
MNXR142316_c | H2O + L 2 Lysophosphatidylethanolamine ⇌ H+ + octadecenoate + Glycerophosphoethanolamine | cytosol | - | Soil787|Soil787.peg.2467 | -
MNXR142327_c | H2O + 2-Acyl-sn-glycero-3-phosphoethanolamine (n-C16:0) ⇌ H+ + Hexadecanoate (n-C16:0) + Glycerophosphoethanolamine | cytosol | - | Soil787|Soil787.peg.2467 | -
MNXR94760_c | Hexadecanoate (n-C16:0) + ATP + 2-Acyl-sn-glycero-3-phosphoethanolamine (n-C16:0) → Diphosphate + AMP + Phosphatidylethanolamine (dihexadecanoyl, n-C16:0) | cytosol | - | Soil787|Soil787.peg.2163 | -
MNXR94774_c | Hexadecanoate (n-C16:0) + ATP + 2-Acyl-sn-glycero-3-phosphoglycerol (n-C16:0) → Diphosphate + AMP + Phosphatidylglycerol (dihexadecanoyl, n-C16:0) | cytosol | - | Soil787|Soil787.peg.2163 | -
MNXR95142_c | Hexadecanoate (n-C16:0) + ATP + Acyl carrier protein → Diphosphate + AMP + Palmitoyl-ACP (n-C16:0ACP) | cytosol | - | Soil787|Soil787.peg.2163 or (Soil787|Soil787.peg.1349 and Soil787|Soil787.peg.2163) | -
MNXR95398_c | H+ + Palmitoyl-ACP (n-C16:0ACP) + Phosphate → Hexadecanoyl-phosphate (n-C16:0) + Acyl carrier protein | cytosol | - | Soil787|Soil787.peg.1349 or Soil787|Soil787.peg.1353 | -
MNXR95872_c | Hexadecanoyl-phosphate (n-C16:0) + Glycerol 3-phosphate → H+ + Phosphate + 1-hexadecanoyl-sn-glycerol 3-phosphate | cytosol | - | Soil787|Soil787.peg.3173 or Soil787|Soil787.peg.3305 | -
MNXR95561_c | Palmitoyl-ACP (n-C16:0ACP) + 1-hexadecanoyl-sn-glycerol 3-phosphate → 1,2-dihexadecanoyl-sn-glycerol 3-phosphate + Acyl carrier protein | cytosol | - | Soil787|Soil787.peg.3166 | -
MNXR97157_c | H+ + 1,2-dihexadecanoyl-sn-glycerol 3-phosphate + CTP → Diphosphate + CDP-1,2-dihexadecanoylglycerol | cytosol | - | Soil787|Soil787.peg.1249 | -
MNXR102592_c | CDP-1,2-dihexadecanoylglycerol + Glycerol 3-phosphate → H+ + CMP + Phosphatidylglycerophosphate (dihexadecanoyl, n-C16:0) | cytosol | - | Soil787|Soil787.peg.1222 or Soil787|Soil787.peg.5488 | -
MNXR103269_c | CDP-1,2-dihexadecanoylglycerol + L-Serine → H+ + CMP + Phosphatidylserine (dihexadecanoyl, n-C16:0) | cytosol | - | - | -
MNXR103232_c | H+ + Phosphatidylserine (dihexadecanoyl, n-C16:0) → CO2 + Phosphatidylethanolamine (dihexadecanoyl, n-C16:0) | cytosol | - | - | -
MNXR102350_c | 1,2-dihexadecanoyl-sn-glycerol 3-phosphate + H2O → 1,2-Diacyl-sn-glycerol (dihexadecanoyl, n-C16:0) + Phosphate | cytosol | - | - | -
MNXR97094_c | ATP + 1,2-Diacyl-sn-glycerol (dihexadecanoyl, n-C16:0) → H+ + 1,2-dihexadecanoyl-sn-glycerol 3-phosphate + ADP | cytosol | - | Soil787|Soil787.peg.5978 | -
MNXR95141_c | ATP + Tetradecenoate (n-C14:1) + Acyl carrier protein → Diphosphate + AMP + Cis-tetradec-7-enoyl-[acyl-carrier protein] (n-C14:1) | cytosol | - | Soil787|Soil787.peg.2163 or (Soil787|Soil787.peg.1349 and Soil787|Soil787.peg.2163) | -
MNXR94960_c | H+ + Cis-tetradec-7-enoyl-[acyl-carrier protein] (n-C14:1) + Malonyl-[acyl-carrier protein] → CO2 + 3-oxo-cis-palm-9-eoyl-[acyl-carrier protein] + Acyl carrier protein | cytosol | - | Soil787|Soil787.peg.1348 or Soil787|Soil787.peg.1352 | -
MNXR94947_c | H+ + NADPH + 3-oxo-cis-palm-9-eoyl-[acyl-carrier protein] → NADP+ + (R)-3-hydroxy-cis-palm-9-eoyl-[acyl-carrier protein] | cytosol | - | Soil787|Soil787.peg.1229 or Soil787|Soil787.peg.1920 or Soil787|Soil787.peg.212 or Soil787|Soil787.peg.2586 or Soil787|Soil787.peg.2594 or Soil787|Soil787.peg.2784 | -
MNXR94882_c | (R)-3-hydroxy-cis-palm-9-eoyl-[acyl-carrier protein] → H2O + Trans-3-cis-9-palmitoleoyl-[acyl-carrier protein] | cytosol | - | Soil787|Soil787.peg.5489 | -
MNXR97858_c | H+ + Trans-3-cis-9-palmitoleoyl-[acyl-carrier protein] + NADPH → NADP+ + Cis-hexadec-9-enoyl-[acyl-carrier protein] (n-C16:1) | cytosol | - | - | -
MNXR94962_c | H+ + Malonyl-[acyl-carrier protein] + Cis-hexadec-9-enoyl-[acyl-carrier protein] (n-C16:1) → CO2 + 3-oxo-cis-vacc-11-enoyl-[acyl-carrier protein] + Acyl carrier protein | cytosol | - | Soil787|Soil787.peg.1106 or Soil787|Soil787.peg.1348 or Soil787|Soil787.peg.1352 | -
MNXR94949_c | H+ + NADPH + 3-oxo-cis-vacc-11-enoyl-[acyl-carrier protein] → NADP+ + (R)-3-hydroxy-cis-vacc-11-enoyl-[acyl-carrier protein] | cytosol | - | Soil787|Soil787.peg.1229 or Soil787|Soil787.peg.1920 or Soil787|Soil787.peg.212 or Soil787|Soil787.peg.2586 or Soil787|Soil787.peg.2594 or Soil787|Soil787.peg.2784 | -
MNXR94884_c | (R)-3-hydroxy-cis-vacc-11-enoyl-[acyl-carrier protein] → H2O + Trans-3-cis-11-vacceoyl-[acyl-carrier protein] | cytosol | - | Soil787|Soil787.peg.5489 | -
MNXR97861_c | H+ + NADH + Trans-3-cis-11-vacceoyl-[acyl-carrier protein] → NAD+ + Cis-octadec-11-enoyl-[acyl-carrier protein] (n-C18:1) | cytosol | - | - | -
MNXR95401_c | H+ + Cis-octadec-11-enoyl-[acyl-carrier protein] (n-C18:1) + Phosphate → Octadecanoyl-phosphate (n-C18:1) + Acyl carrier protein | cytosol | - | Soil787|Soil787.peg.1349 or Soil787|Soil787.peg.1353 | -
MNXR95875_c | Octadecanoyl-phosphate (n-C18:1) + Glycerol 3-phosphate → H+ + Phosphate + 1-octadec-11-enoyl-sn-glycerol 3-phosphate | cytosol | - | Soil787|Soil787.peg.3173 or Soil787|Soil787.peg.3305 | -
MNXR95567_c | Cis-octadec-11-enoyl-[acyl-carrier protein] (n-C18:1) + 1-octadec-11-enoyl-sn-glycerol 3-phosphate → 1,2-dioctadec-11-enoyl-sn-glycerol 3-phosphate + Acyl carrier protein | cytosol | - | Soil787|Soil787.peg.3166 | -
MNXR97161_c | H+ + CTP + 1,2-dioctadec-11-enoyl-sn-glycerol 3-phosphate → Diphosphate + CDP-1,2-dioctadec-11-enoylglycerol | cytosol | - | Soil787|Soil787.peg.1249 | -
MNXR102596_c | CDP-1,2-dioctadec-11-enoylglycerol + Glycerol 3-phosphate → H+ + CMP + Phosphatidylglycerophosphate (dioctadec-11-enoyl, n-C18:1) | cytosol | - | Soil787|Soil787.peg.1222 or Soil787|Soil787.peg.5488 | -
MNXR102356_c | H2O + 1,2-dioctadec-11-enoyl-sn-glycerol 3-phosphate → 1,2-Diacyl-sn-glycerol (dioctadec-11-enoyl, n-C18:1) + Phosphate | cytosol | - | - | -
MNXR97100_c | ATP + 1,2-Diacyl-sn-glycerol (dioctadec-11-enoyl, n-C18:1) → H+ + ADP + 1,2-dioctadec-11-enoyl-sn-glycerol 3-phosphate | cytosol | - | Soil787|Soil787.peg.5978 | -
MNXR95143_c | ATP + Acyl carrier protein + Hexadecenoate (n-C16:1) → Diphosphate + AMP + Cis-hexadec-9-enoyl-[acyl-carrier protein] (n-C16:1) | cytosol | - | Soil787|Soil787.peg.2163 or (Soil787|Soil787.peg.1349 and Soil787|Soil787.peg.2163) | -
MNXR95399_c | H+ + Cis-hexadec-9-enoyl-[acyl-carrier protein] (n-C16:1) + Phosphate → Hexadecanoyl-phosphate (n-C16:1) + Acyl carrier protein | cytosol | - | Soil787|Soil787.peg.1349 or Soil787|Soil787.peg.1353 | -
MNXR95873_c | Hexadecanoyl-phosphate (n-C16:1) + Glycerol 3-phosphate → H+ + Phosphate + 1-hexadec-9-enoyl-sn-glycerol 3-phosphate | cytosol | - | Soil787|Soil787.peg.3173 or Soil787|Soil787.peg.3305 | -
MNXR95564_c | Cis-hexadec-9-enoyl-[acyl-carrier protein] (n-C16:1) + 1-hexadec-9-enoyl-sn-glycerol 3-phosphate → 1,2-dihexadec-9-enoyl-sn-glycerol 3-phosphate + Acyl carrier protein | cytosol | - | Soil787|Soil787.peg.3166 | -
MNXR97159_c | H+ + CTP + 1,2-dihexadec-9-enoyl-sn-glycerol 3-phosphate → Diphosphate + CDP-1,2-dihexadec-9-enoylglycerol | cytosol | - | Soil787|Soil787.peg.1249 | -
MNXR102594_c | CDP-1,2-dihexadec-9-enoylglycerol + Glycerol 3-phosphate → H+ + CMP + Phosphatidylglycerophosphate (dihexadec-9-enoyl, n-C16:1) | cytosol | - | Soil787|Soil787.peg.1222 or Soil787|Soil787.peg.5488 | -
MNXR102353_c | H2O + 1,2-dihexadec-9-enoyl-sn-glycerol 3-phosphate → 1,2-Diacyl-sn-glycerol (dihexadec-9-enoyl, n-C16:1) + Phosphate | cytosol | - | - | -
MNXR97097_c | ATP + 1,2-Diacyl-sn-glycerol (dihexadec-9-enoyl, n-C16:1) → H+ + ADP + 1,2-dihexadec-9-enoyl-sn-glycerol 3-phosphate | cytosol | - | Soil787|Soil787.peg.5978 | -
MNXR95144_c | ATP + Octadecenoate (n-C18:1) + Acyl carrier protein → Diphosphate + AMP + Cis-octadec-11-enoyl-[acyl-carrier protein] (n-C18:1) | cytosol | - | Soil787|Soil787.peg.2163 or (Soil787|Soil787.peg.1349 and Soil787|Soil787.peg.2163) | -
MNXR99862_c | Glycerol 3-phosphate + Cis-octadec-11-enoyl-[acyl-carrier protein] (n-C18:1) → 1-octadec-11-enoyl-sn-glycerol 3-phosphate + Acyl carrier protein | cytosol | - | Soil787|Soil787.peg.1349 or Soil787|Soil787.peg.1353 or Soil787|Soil787.peg.3173 | -
MNXR135846_c | H2O + 1-octadec-11-enoyl-sn-glycerol 3-phosphate ⇌ 2 H+ + octadecenoate + Glycerol 3-phosphate | cytosol | - | Soil787|Soil787.peg.2467 | -
MNXR135865_c | H2O + 2-octadec-11-enoyl-sn-glycerol 3-phosphate ⇌ 2 H+ + octadecenoate + Glycerol 3-phosphate | cytosol | - | Soil787|Soil787.peg.2467 | -
MNXR95869_c | Dodecanoly-phosphate (n-C12:0) + Glycerol 3-phosphate → H+ + 1-dodecanoyl-sn-glycerol 3-phosphate + Phosphate | cytosol | - | Soil787|Soil787.peg.3173 or Soil787|Soil787.peg.3305 | -
MNXR95558_c | 1-dodecanoyl-sn-glycerol 3-phosphate + Dodecanoyl-ACP (n-C12:0ACP) → 1,2-didodecanoyl-sn-glycerol 3-phosphate + Acyl carrier protein | cytosol | - | - | -
MNXR97154_c | H+ + CTP + 1,2-didodecanoyl-sn-glycerol 3-phosphate → Diphosphate + CDP-1,2-didodecanoylglycerol | cytosol | - | Soil787|Soil787.peg.1249 | -
MNXR102589_c | CDP-1,2-didodecanoylglycerol + Glycerol 3-phosphate → H+ + CMP + Phosphatidylglycerophosphate (didodecanoyl, n-C12:0) | cytosol | - | Soil787|Soil787.peg.1222 or Soil787|Soil787.peg.5488 | -
MNXR102347_c | H2O + 1,2-didodecanoyl-sn-glycerol 3-phosphate → 1,2-Diacyl-sn-glycerol (didodecanoyl, n-C12:0) + Phosphate | cytosol | - | - | -
MNXR97091_c | ATP + 1,2-Diacyl-sn-glycerol (didodecanoyl, n-C12:0) → H+ + ADP + 1,2-didodecanoyl-sn-glycerol 3-phosphate | cytosol | - | Soil787|Soil787.peg.5978 | -
MNXR95148_c | ATP + Octanoate (n-C8:0) + Acyl carrier protein → Diphosphate + AMP + Octanoyl-ACP (n-C8:0ACP) | cytosol | - | Soil787|Soil787.peg.2163 or (Soil787|Soil787.peg.1349 and Soil787|Soil787.peg.2163) | -
MNXR94954_c | H+ + Malonyl-[acyl-carrier protein] + Octanoyl-ACP (n-C8:0ACP) → CO2 + 3-Oxodecanoyl-[acyl-carrier protein] + Acyl carrier protein | cytosol | - | Soil787|Soil787.peg.1106 or Soil787|Soil787.peg.1348 or Soil787|Soil787.peg.1352 | -
MNXR94941_c | H+ + 3-Oxodecanoyl-[acyl-carrier protein] + NADPH → NADP+ + (R)-3-Hydroxydecanoyl-[acyl-carrier protein] | cytosol | - | Soil787|Soil787.peg.461 | -
MNXR94876_c | (R)-3-Hydroxydecanoyl-[acyl-carrier protein] → H2O + Trans-Dec-2-enoyl-[acyl-carrier protein] | cytosol | - | Soil787|Soil787.peg.5489 | -
MNXR104659_c | Trans-Dec-2-enoyl-[acyl-carrier protein] ⇌ Cis-dec-3-enoyl-[acyl-carrier protein] (n-C10:1) | cytosol | - | - | -
MNXR94956_c | H+ + Malonyl-[acyl-carrier protein] + Cis-dec-3-enoyl-[acyl-carrier protein] (n-C10:1) → CO2 + 3-oxo-cis-dodec-5-enoyl-[acyl-carrier protein] + Acyl carrier protein | cytosol | - | Soil787|Soil787.peg.1348 or Soil787|Soil787.peg.1352 | -
MNXR94943_c | H+ + NADPH + 3-oxo-cis-dodec-5-enoyl-[acyl-carrier protein] → NADP+ + (R)-3-hydroxy-cis-dodec-5-enoyl-[acyl-carrier protein] | cytosol | - | Soil787|Soil787.peg.1229 or Soil787|Soil787.peg.1920 or Soil787|Soil787.peg.212 or Soil787|Soil787.peg.2586 or Soil787|Soil787.peg.2594 or Soil787|Soil787.peg.2784 | -
MNXR94878_c | (R)-3-hydroxy-cis-dodec-5-enoyl-[acyl-carrier protein] → H2O + Trans-3-cis-5-dodecenoyl-[acyl-carrier protein] | cytosol | - | Soil787|Soil787.peg.5489 | -
MNXR97849_c | H+ + NADH + Trans-3-cis-5-dodecenoyl-[acyl-carrier protein] → Cis-dodec-5-enoyl-[acyl-carrier protein] (n-C12:1) + NAD+ | cytosol | - | - | -
MNXR94958_c | H+ + Cis-dodec-5-enoyl-[acyl-carrier protein] (n-C12:1) + Malonyl-[acyl-carrier protein] → CO2 + 3-oxo-cis-myristol-7-eoyl-[acyl-carrier protein] + Acyl carrier protein | cytosol | - | Soil787|Soil787.peg.1348 or Soil787|Soil787.peg.1352 | -
MNXR94945_c | H+ + NADPH + 3-oxo-cis-myristol-7-eoyl-[acyl-carrier protein] → NADP+ + (R)-3-hydroxy-cis-myristol-7-eoyl-[acyl-carrier protein] | cytosol | - | Soil787|Soil787.peg.1229 or Soil787|Soil787.peg.1920 or Soil787|Soil787.peg.212 or Soil787|Soil787.peg.2586 or Soil787|Soil787.peg.2594 or Soil787|Soil787.peg.2784 | -
MNXR94880_c | (R)-3-hydroxy-cis-myristol-7-eoyl-[acyl-carrier protein] → H2O + Trans-3-cis-7-myristoleoyl-[acyl-carrier protein] | cytosol | - | Soil787|Soil787.peg.5489 | -
MNXR97853_c | H+ + NADH + Trans-3-cis-7-myristoleoyl-[acyl-carrier protein] → Cis-tetradec-7-enoyl-[acyl-carrier protein] (n-C14:1) + NAD+ | cytosol | - | - | -
MNXR95397_c | H+ + Cis-tetradec-7-enoyl-[acyl-carrier protein] (n-C14:1) + Phosphate → Tetradecanoyl-phosphate (n-C14:1) + Acyl carrier protein | cytosol | - | Soil787|Soil787.peg.1349 or Soil787|Soil787.peg.1353 | -
MNXR95871_c | Tetradecanoyl-phosphate (n-C14:1) + Glycerol 3-phosphate → H+ + Phosphate + 1-tetradec-7-enoyl-sn-glycerol 3-phosphate | cytosol | - | Soil787|Soil787.peg.3173 or Soil787|Soil787.peg.3305 | -
MNXR95560_c | Cis-tetradec-7-enoyl-[acyl-carrier protein] (n-C14:1) + 1-tetradec-7-enoyl-sn-glycerol 3-phosphate → 1,2-ditetradec-7-enoyl-sn-glycerol 3-phosphate + Acyl carrier protein | cytosol | - | - | -
MNXR97156_c | H+ + CTP + 1,2-ditetradec-7-enoyl-sn-glycerol 3-phosphate → Diphosphate + CDP-1,2-ditetradec-7-enoylglycerol | cytosol | - | - | -
MNXR102591_c | CDP-1,2-ditetradec-7-enoylglycerol + Glycerol 3-phosphate → H+ + CMP + Phosphatidylglycerophosphate (ditetradec-7-enoyl, n-C14:1) | cytosol | - | Soil787|Soil787.peg.5488 | -
MNXR95376_c | Acetyl-CoA + Acyl carrier protein ⇌ CoA + Acetyl-ACP | cytosol | - | Soil787|Soil787.peg.1348 or Soil787|Soil787.peg.1349 or Soil787|Soil787.peg.1352 or Soil787|Soil787.peg.4638 or (Soil787|Soil787.peg.1349 and Soil787|Soil787.peg.4638) | -
MNXR100912_c | H+ + Acetyl-ACP + Malonyl-[acyl-carrier protein] → Acetoacetyl-ACP + CO2 + Acyl carrier protein | cytosol | - | Soil787|Soil787.peg.1106 or Soil787|Soil787.peg.1348 or Soil787|Soil787.peg.1352 or (Soil787|Soil787.peg.1348 and Soil787|Soil787.peg.1352) | -
MNXR94950_c | H+ + Acetoacetyl-ACP + NADPH ⇌ NADP+ + (3R)-3-Hydroxyacyl-[acyl-carrier protein] | cytosol | - | Soil787|Soil787.peg.1229 or Soil787|Soil787.peg.1920 or Soil787|Soil787.peg.212 or Soil787|Soil787.peg.2586 or Soil787|Soil787.peg.2594 or Soil787|Soil787.peg.2784 | -
MNXR94885_c | (3R)-3-Hydroxyacyl-[acyl-carrier protein] → H2O + But-2-enoyl-[acyl-carrier protein] | cytosol | - | Soil787|Soil787.peg.5489 | -
MNXR97863_c | H+ + NADH + But-2-enoyl-[acyl-carrier protein] → NAD+ + Butyryl-ACP (n-C4:0ACP) | cytosol | - | - | -
MNXR94963_c | H+ + Malonyl-[acyl-carrier protein] + Butyryl-ACP (n-C4:0ACP) → CO2 + 3-Oxohexanoyl-[acyl-carrier protein] + Acyl carrier protein | cytosol | - | Soil787|Soil787.peg.1106 or Soil787|Soil787.peg.1348 or Soil787|Soil787.peg.1352 | -
MNXR94952_c | H+ + 3-Oxohexanoyl-[acyl-carrier protein] + NADPH ⇌ (R)-3-Hydroxyhexanoyl-[acyl-carrier protein] + NADP+ | cytosol | - | Soil787|Soil787.peg.1229 or Soil787|Soil787.peg.1920 or Soil787|Soil787.peg.212 or Soil787|Soil787.peg.2586 or Soil787|Soil787.peg.2594 or Soil787|Soil787.peg.2784 | -
MNXR94887_c | (R)-3-Hydroxyhexanoyl-[acyl-carrier protein] → H2O + Trans-Hex-2-enoyl-[acyl-carrier protein] | cytosol | - | Soil787|Soil787.peg.5489 | -
MNXR97865_c | H+ + NADH + Trans-Hex-2-enoyl-[acyl-carrier protein] → NAD+ + Hexanoyl-ACP (n-C6:0ACP) | cytosol | - | - | -
MNXR94964_c | H+ + Malonyl-[acyl-carrier protein] + Hexanoyl-ACP (n-C6:0ACP) → CO2 + 3-Oxooctanoyl-[acyl-carrier protein] + Acyl carrier protein | cytosol | - | Soil787|Soil787.peg.1106 or Soil787|Soil787.peg.1348 or Soil787|Soil787.peg.1352 | -
MNXR94953_c | H+ + 3-Oxooctanoyl-[acyl-carrier protein] + NADPH → (R)-3-Hydroxyoctanoyl-[acyl-carrier protein] + NADP+ | cytosol | - | Soil787|Soil787.peg.461 | -
MNXR94888_c | (R)-3-Hydroxyoctanoyl-[acyl-carrier protein] → H2O + Trans-Oct-2-enoyl-[acyl-carrier protein] | cytosol | - | Soil787|Soil787.peg.5489 | -
MNXR97868_c | H+ + Trans-Oct-2-enoyl-[acyl-carrier protein] + NADPH → NADP+ + Octanoyl-ACP (n-C8:0ACP) | cytosol | - | - | -
MNXR99125_c | H2O + Octanoyl-ACP (n-C8:0ACP) → H+ + Octanoate (n-C8:0) + Acyl carrier protein | cytosol | - | - | -
MNXR121825_c | 3 Acetoacetyl-ACP + ATP + Octanoate (n-C8:0) → Diphosphate + AMP + 2 Octanoyl ACP | cytosol | - | Soil787|Soil787.peg.2163 | -
MNXR109251_c | Malonyl-[acyl-carrier protein] + Octanoyl ACP → CO2 + 3-Oxodecanoyl-[acyl-carrier protein] + Acyl carrier protein | cytosol | - | Soil787|Soil787.peg.1352 or Soil787|Soil787.peg.2382 or (Soil787|Soil787.peg.4638 and Soil787|Soil787.peg.1106) or Soil787|Soil787.peg.1348 | -
MNXR138014_c | H2O + Acyl carrier protein → H+ + Apoprotein + Pantetheine 4'-phosphate | cytosol | - | Soil787|Soil787.peg.5728 | -
MNXR95403_c | CoA + Apoprotein → H+ + Adenosine 3',5'-bisphosphate + Acyl carrier protein | cytosol | - | Soil787|Soil787.peg.6017 | -
MNXR96321_c | H2O + Adenosine 3',5'-bisphosphate → AMP + Phosphate | cytosol | - | - | -
MNXR123649_c | CoA + Myristoyl ACP ⇌ Tetradecanoyl-CoA (n-C14:0CoA) + Acyl carrier protein | cytosol | - | Soil787|Soil787.peg.1351 or Soil787|Soil787.peg.3862 | -
MNXR95300_c | Tetradecanoyl-CoA (n-C14:0CoA) + FAD ⇌ FADH2 + Trans-Tetradec-2-enoyl-CoA | cytosol | - | - | -
MNXR96940_c | Tetradecenoyl-CoA (n-C14:1CoA) ⇌ Trans-Tetradec-2-enoyl-CoA | cytosol | - | Soil787|Soil787.peg.5032 | -
MNXR95315_c | H+ + NADH + Trans-Tetradec-2-enoyl-CoA → Tetradecanoyl-CoA (n-C14:0CoA) + NAD+ | cytosol | - | Soil787|Soil787.peg.4787 | -
MNXR99129_c | H2O + Tetradecanoyl-CoA (n-C14:0CoA) → H+ + CoA + Tetradecanoate (n-C14:0) | cytosol | - | Soil787|Soil787.peg.2445 | -
MNXR94758_c | Tetradecanoate (n-C14:0) + ATP + 2-Acyl-sn-glycero-3-phosphoethanolamine (n-C14:0) → Diphosphate + AMP + Phosphatidylethanolamine (ditetradecanoyl, n-C14:0) | cytosol | - | Soil787|Soil787.peg.2163 | -
MNXR94772_c | Tetradecanoate (n-C14:0) + ATP + 2-Acyl-sn-glycero-3-phosphoglycerol (n-C14:0) → Diphosphate + AMP + Phosphatidylglycerol (ditetradecanoyl, n-C14:0) | cytosol | - | Soil787|Soil787.peg.2163 | -
MNXR99145_c | CoA + Tetradecanoate (n-C14:0) + ATP → Diphosphate + AMP + Tetradecanoyl-CoA (n-C14:0CoA) | cytosol | - | Soil787|Soil787.peg.2476 | -